674529.279 (emmamglass/ProbioticsAndWomensHealth): Glycerolipid metabolism
Organism: Bacteroides faecis
4 reactions and 13 genes.
The model file names no subsystems; reactions are grouped by the subsystem or pathway that their identifiers have in BiGG, VMH, KEGG or MetaCyc, so a group may be only a fragment of its pathway.
The model names genes by KEGG entries, such as bon:A361_28025. These are probably homologs, not this organism's own genes.

- Phosphatidylglycerol + Diglucosyl-diacylglycerol <-> Glycerophosphoglycoglycerolipid + 1,2-Diacyl-sn-glycerol in the cytosol. Phosphatidylglycerol:Membrane-Derived-Oligosaccharide-D-Glucose Glycerophosphotransferase (EC 2.7.8.20), encoded by bon:A361_28025 or ppsc:EHS13_33055.
- 1,2-Diacyl-sn-glycerol + ATP <-> 1,2-diacyl-sn-glycerol 3-phosphate + ADP + H+ in the cytosol. ATP:1,2-diacylglycerol 3-phosphotransferase (EC 2.7.1.107), encoded by btho:Btheta7330_03777 or btho:Btheta7330_02501.
- UDP-glucose + 1,2-Diacyl-sn-glycerol <-> Glcbeta1->3acyl2Gro + UDP in the cytosol. UDPglucose:1,2-diacylglycerol 3-D-glucosyltransferase (EC 2.4.1.157, 2.4.1.336), encoded by syc:syc0466_c or mpz:Marpi_0366 or sli:Slin_3861.
- 2,3-Di-O-acyl-1-O-(6-O-alpha-D-galactosyl-beta-D-galactosyl)-D- glycerol + H2O <-> MGDG + alpha-D-Galactose in the cytosol. Digalactosyl-diacylglycerol galactohydrolase (EC 3.2.1.22), encoded by bcac:CGC64_03505 or mrub:DEO27_027575 or btho:Btheta7330_05150 or btho:Btheta7330_00053 or btho:Btheta7330_05148 or pep:AQ505_17305.

Genes: btho:Btheta7330_03777, btho:Btheta7330_02501, bon:A361_28025, ppsc:EHS13_33055, bcac:CGC64_03505, mrub:DEO27_027575, btho:Btheta7330_05150, btho:Btheta7330_00053, btho:Btheta7330_05148, pep:AQ505_17305, syc:syc0466_c, mpz:Marpi_0366, sli:Slin_3861